Organism: Escherichia coli
Category: Metabolite Pathway / Metabolic

## Reactions
1. Dihydroxyacetone phosphate + Hydrogen Ion + NADPH => NADP + Glycerol 3-phosphate; catalysed by glycerol-3-phosphate dehydrogenase (aerobic) (gpsA); EC 1.1.1.94
2. Acyl carrier protein (acpP) + Glycerol 3-phosphate => Acyl carrier protein (acpP) + LPA(18:1(9Z)/0:0); catalysed by Glycerol-3-phosphate acyltransferase (plsB)
3. LPA(18:1(9Z)/0:0) + Stearoyl-CoA => Coenzyme A + DG(19:1(9Z)/18:1(9Z)/0:0); catalysed by 1-acyl-sn-glycerol-3-phosphate acyltransferase (plsC)
4. Cytidine triphosphate + Hydrogen Ion + DG(19:1(9Z)/18:1(9Z)/0:0) => CDP-DG(19:1(9Z)/18:1(9Z)) + Pyrophosphate; catalysed by Phosphatidate cytidylyltransferase (cdsA)
5. CDP-DG(19:1(9Z)/18:1(9Z)) + Glycerol 3-phosphate => Cytidine monophosphate + Hydrogen Ion + PGP(18:1(9Z)/18:1(9Z)); catalysed by CDP-diacylglycerol--glycerol-3-phosphate 3-phosphatidyltransferase (pgsA)
6. CDP-DG(19:1(9Z)/18:1(9Z)) + L-Serine => Cytidine monophosphate + Hydrogen Ion + PS(19:iso/18:1(9Z)); catalysed by CDP-diacylglycerol--serine O-phosphatidyltransferase (pssA)
7. Acyl carrier protein (acpP) + LPA(18:1(9Z)/0:0) => Acyl carrier protein (acpP) + DG(19:1(9Z)/18:1(9Z)/0:0); catalysed by 1-acyl-sn-glycerol-3-phosphate acyltransferase (plsC)
8. Octadecenoyl-CoA (N-C18:1CoA) + Glycerol 3-phosphate => Coenzyme A + LPA(18:1(9Z)/0:0); catalysed by Glycerol-3-phosphate acyltransferase (plsB)
9. Hydrogen ion + PS(16:0/14:0) => Carbon dioxide + PE(16:0/14:0); catalysed by Phosphatidylserine decarboxylase proenzyme (psd)
10. PGP(16:1(9Z)/16:1(9Z)) + Water => PG(16:1(9Z)/16:1(9Z)) + Phosphate; catalysed by phosphatidylglycerophosphatase (pgpB, pgpA)
11. PE(16:0/14:0) + PG(16:1(9Z)/16:1(9Z)) => Ethanolamine + CL(16:0/16:1(9Z)/16:1(9Z)/14:0); catalysed by cardiolipin synthase c (clsC)

## Linked pathways
glycolysis and pyruvate dehydrogenase (SMP00807)

## Proteins
1-acyl-sn-glycerol-3-phosphate acyltransferase (plsC, P26647); Glycerol-3-phosphate dehydrogenase [NAD(P)+] (gpsA, P0A6S7); Phosphatidylglycerophosphatase A (pgpA, P18200); CDP-diacylglycerol--serine O-phosphatidyltransferase (pssA, P23830); Acyl carrier protein (acpP, P0A6A8); Glycerol-3-phosphate acyltransferase (plsB, P0A7A7); CDP-diacylglycerol--glycerol-3-phosphate 3-phosphatidyltransferase (pgsA, P0ABF8); cardiolipin synthase c (clsC, P75919); Phosphatidate cytidylyltransferase (cdsA, P0ABG1); Phosphatidylserine decarboxylase proenzyme (psd, P0A8K1); Phosphatidylglycerophosphatase B (pgpB, P0A924)

## Metabolites
CDP-DG(19:1(9Z)/18:1(9Z)); CL(16:0/16:1(9Z)/16:1(9Z)/14:0); Carbon dioxide; Coenzyme A; Cytidine monophosphate; Cytidine triphosphate; DG(19:1(9Z)/18:1(9Z)/0:0); Dihydroxyacetone phosphate; Ethanolamine; Glycerol 3-phosphate; Hydrogen Ion; Hydrogen ion; L-Serine; LPA(18:1(9Z)/0:0); NADP; NADPH; Octadecenoyl-CoA (N-C18:1CoA); PE(16:0/14:0); PG(16:1(9Z)/16:1(9Z)); PGP(16:1(9Z)/16:1(9Z)); PGP(18:1(9Z)/18:1(9Z)); PS(16:0/14:0); PS(19:iso/18:1(9Z)); Phosphate; Pyrophosphate; Stearoyl-CoA; Water

## Description
Phospholipids are membrane components in E. coli. The major phospholipids of E. coli are phosphatidylethanolamine, phosphatidylglycerol, and cardiolipin. All phospholipids contain sn-glycerol-3-phosphate esterified with fatty acids at the sn-1 and sn-2 positions. The reaction starts from a glycerone phosphate (dihydroxyacetone phosphate) produced in glycolysis. The glycerone phosphate is transformed into an sn-glycerol 3-phosphate (glycerol 3 phosphate) by NADPH-driven glycerol-3-phosphate dehydrogenase. sn-Glycerol 3-phosphate is transformed to a 1-acyl-sn-glycerol 3-phosphate (lysophosphatidic acid). This can be achieved by an sn-glycerol-3-phosphate acyltransferase that interacts either with a long-chain acyl-CoA or with an acyl-[acp]. The 1-acyl-sn-glycerol 3-phosphate is transformed into a 1,2-diacyl-sn-glycerol 3-phosphate (phosphatidic acid) through a 1-acylglycerol-3-phosphate O-acyltransferase. This compound is then converted into a CPD-diacylglycerol through a CTP phosphatidate cytididyltransferase. CPD-diacylglycerol can be transformed either into an L-1-phosphatidylserine or an L-1-phosphatidylglycerol-phosphate through a phosphatidylserine synthase or a phosphatidylglycerophosphate synthase, respectively. The L-1-phosphatidylserine transforms into L-1-phosphatidylethanolamine through a phosphatidylserine decarboxylase. On the other hand, L-1-phosphatidylglycerol-phosphate gets transformed into an L-1-phosphatidyl-glycerol through a phosphatidylglycerophosphatase. These 2 products combine to produce a cardiolipin and an ethanolamine. The L-1 phosphatidyl-glycerol can also interact with cardiolipin synthase resulting in a glycerol and a cardiolipin.

## References
PMID 26443744, PMID 8041620, PMID 9278503, PMID 16738553, PMID 10074094, PMID 6251087, PMID 6997313, PMID 1557036, PMID 2995358, PMID 2002065, PMID 9205837, PMID 3042771, PMID 7610040, PMID 3003065, PMID 8195097, PMID 9097040, PMID 2846511, PMID 8940025

Pathway: Phospholipid Biosynthesis CL(16:0/16:1(9Z)/16:1(9Z)/14:0) (SMP0001323, PW001307)